A KEGG organism pathway
Organism: Vibrio rotiferianus (Prokaryotes > Bacteria > other Gammaproteobacteria > Vibrio) (part 9 of 9)
The steps and any description are KEGG's general ones. This genome's genes are matched to them by orthology.

## Further reactions
  Pyridoxal <=> Pyridoxal phosphate. Pyridoxal phosphate + H2O <=> Pyridoxal + Orthophosphate (R00173, EC 3.1.3.74). Catalysed by sugar-phosphatase / pyridoxal phosphatase: BSZ04_23910.
  4-Hydroxy-2-oxoglutarate <=> Glyoxylate. 4-Hydroxy-2-oxoglutarate <=> Pyruvate + Glyoxylate (R00470, EC 4.1.3.42). Catalysed by 2-dehydro-3-deoxyphosphogluconate aldolase / (4S)-4-hydroxy-2-oxoglutarate aldolase: BSZ04_03890, BSZ04_22945.
  L-Asparagine <=> L-Aspartate. L-Asparagine + H2O <=> L-Aspartate + Ammonia (R00485, EC 3.5.1.1). Catalysed by L-asparaginase: BSZ04_12765; L-asparaginase / beta-aspartyl-peptidase: BSZ04_09455.
  L-Asparagine <=> L-Aspartate. ATP + L-Aspartate + L-Glutamine + H2O <=> AMP + Diphosphate + L-Asparagine + L-Glutamate (R00578, EC 6.3.5.4). Catalysed by asparagine synthase (glutamine-hydrolysing): asnB (BSZ04_19265).
  ITP <=> IDP. ITP + H2O <=> IDP + Orthophosphate (R00719, EC 3.6.1.73). Catalysed by inosine/xanthosine triphosphatase: BSZ04_20740.
  ITP <=> IMP. ITP + H2O <=> IMP + Diphosphate (R00720, EC 3.6.1.66). Catalysed by XTP/dITP diphosphohydrolase: BSZ04_10375; nucleoside triphosphate diphosphatase: BSZ04_10650.
  ITP <=> IDP. ATP + IDP <=> ADP + ITP (R00722, EC 2.7.4.6). Catalysed by nucleoside-diphosphate kinase: BSZ04_20435.
  Ethanol <=> Acetaldehyde. Ethanol + NAD+ <=> Acetaldehyde + NADH + H+ (R00754, EC 1.1.1.1). Catalysed by S-(hydroxymethyl)glutathione dehydrogenase / alcohol dehydrogenase: BSZ04_04710; acetaldehyde dehydrogenase / alcohol dehydrogenase: BSZ04_12855; alcohol dehydrogenase: BSZ04_01420.
  D-Ribose <=> D-Ribose 5-phosphate. ATP + D-Ribose <=> ADP + D-Ribose 5-phosphate (R01051, EC 2.7.1.15). Catalysed by ribokinase: BSZ04_00525.
  ADP-ribose <=> D-Ribose 5-phosphate. ADP-ribose + H2O <=> AMP + D-Ribose 5-phosphate (R01054, EC 3.6.1.13, 3.6.1.-). Catalysed by ADP-ribose diphosphatase: BSZ04_07945, nudF (BSZ04_21340); ADP compounds hydrolase: BSZ04_22615.
  Butanal <=> Butanoyl-CoA. Butanal + CoA + NAD+ <=> Butanoyl-CoA + NADH + H+ (R01172, EC 1.2.1.10). Catalysed by acetaldehyde dehydrogenase / alcohol dehydrogenase: BSZ04_12855.
  O-Acetyl-L-homoserine <=> L-Homocysteine. O-Acetyl-L-homoserine + Hydrogen sulfide <=> L-Homocysteine + Acetate (R01287, EC 2.5.1.49). Catalysed by O-acetylhomoserine (thiol)-lyase: BSZ04_20320.
  5-Methylcytosine <=> Thymine. 5-Methylcytosine + H2O <=> Thymine + Ammonia (R01411, EC 3.5.4.1). Catalysed by cytosine/creatinine deaminase: BSZ04_01930.
  Cob(I)alamin <=> Cobamide coenzyme. ATP + Cob(I)alamin <=> Triphosphate + Cobamide coenzyme (R01492, EC 2.5.1.17). Catalysed by cob(I)alamin adenosyltransferase: BSZ04_13160.
  Deoxycytidine <=> dCMP. dCMP + H2O <=> Deoxycytidine + Orthophosphate (R01664, EC 3.1.3.5, 3.1.3.89, 3.1.3.-). Catalysed by 5'-nucleotidase: BSZ04_08580; 5'/3'-nucleotidase: BSZ04_10685; 5'-deoxynucleotidase: BSZ04_18595; pyrimidine 5'-nucleotidase: BSZ04_03055; 5'-nucleotidase / UDP-sugar diphosphatase: ushA.
  Pyridoxal <=> Pyridoxamine. Pyridoxamine + H2O + Oxygen <=> Pyridoxal + Ammonia + Hydrogen peroxide (R01710, EC 1.4.3.5). Catalysed by pyridoxamine 5'-phosphate oxidase: BSZ04_03945.
  Pyridoxal <=> Pyridoxine. Pyridoxine + Oxygen <=> Pyridoxal + Hydrogen peroxide (R01711, EC 1.4.3.5). Catalysed by pyridoxamine 5'-phosphate oxidase: BSZ04_03945.
  (R)-S-Lactoylglutathione <=> (R)-Lactate. (R)-S-Lactoylglutathione + H2O <=> Glutathione + (R)-Lactate (R01736, EC 3.1.2.6). Catalysed by hydroxyacylglutathione hydrolase: BSZ04_12035, BSZ04_17070.
  O-Acetyl-L-homoserine <=> L-Homoserine. Acetyl-CoA + L-Homoserine <=> CoA + O-Acetyl-L-homoserine (R01776, EC 2.3.1.31). Catalysed by homoserine O-succinyltransferase/O-acetyltransferase: BSZ04_14550.
  D-Glucosamine <=> D-Glucosamine 6-phosphate. ATP + D-Glucosamine <=> ADP + D-Glucosamine 6-phosphate (R01961, EC 2.7.1.8). Catalysed by glucosamine kinase: BSZ04_11070.
  O-Acetyl-L-homoserine <=> L-Homocysteine. O-Acetyl-L-homoserine + Thiosulfate + Thioredoxin + H+ <=> L-Homocysteine + Sulfite + Thioredoxin disulfide + Acetate (R02026). Catalysed by cystathionine gamma-synthase: BSZ04_09535; O-acetylhomoserine (thiol)-lyase: BSZ04_20320.
  Arachidonate <=> Phosphatidylcholine. Phosphatidylcholine + H2O <=> 1-Acyl-sn-glycero-3-phosphocholine + Arachidonate (R01317, EC 3.1.1.4). Catalysed by phospholipase A1/A2: BSZ04_14140.
  Nicotinamide-beta-riboside <=> Nicotinamide. Nicotinamide-beta-riboside + Orthophosphate <=> Nicotinamide + alpha-D-Ribose 1-phosphate (R02294, EC 2.4.2.1). Catalysed by purine-nucleoside phosphorylase: BSZ04_02435, BSZ04_11340, BSZ04_16610.
  Nicotinamide-beta-riboside <=> Nicotinamide D-ribonucleotide. Nicotinamide D-ribonucleotide + H2O <=> Nicotinamide-beta-riboside + Orthophosphate (R02323, EC 3.1.3.5). Catalysed by 5'-nucleotidase: BSZ04_08580; 5'/3'-nucleotidase: BSZ04_10685; 5'-nucleotidase / UDP-sugar diphosphatase: ushA.
  Nicotinamide D-ribonucleotide <=> NAD+. NAD+ + H2O <=> AMP + Nicotinamide D-ribonucleotide (R00103, EC 3.6.1.22, 3.6.1.9). Catalysed by NAD+ diphosphatase: BSZ04_24295; nucleoside triphosphate diphosphatase: BSZ04_10650.
  Nicotinamide D-ribonucleotide <=> NAD+. ATP + Nicotinamide D-ribonucleotide <=> Diphosphate + NAD+ (R00137, EC 2.7.7.18). Catalysed by nicotinate-nucleotide adenylyltransferase: BSZ04_06855.
  Nicotinamide D-ribonucleotide <=> Nicotinate D-ribonucleotide. Nicotinamide D-ribonucleotide + H2O <=> Nicotinate D-ribonucleotide + Ammonia (R02322, EC 3.5.1.42). Catalysed by nicotinamide-nucleotide amidase: BSZ04_10710.
  Deoxycytidine <=> Deoxyuridine. Deoxycytidine + H2O <=> Deoxyuridine + Ammonia (R02485, EC 3.5.4.5). Catalysed by cytidine deaminase: BSZ04_14380, BSZ04_15020.
  Deoxyuridine <=> dUMP. ATP + Deoxyuridine <=> ADP + dUMP (R02099, EC 2.7.1.21). Catalysed by thymidine kinase: BSZ04_13595.
  Deoxyuridine <=> dUMP. dUMP + H2O <=> Deoxyuridine + Orthophosphate (R02102, EC 3.1.3.5, 3.1.3.89, 3.1.3.-). Catalysed by 5'-nucleotidase: BSZ04_08580; 5'/3'-nucleotidase: BSZ04_10685; 5'-deoxynucleotidase: BSZ04_18595; pyrimidine 5'-nucleotidase: BSZ04_03055; 5'-nucleotidase / UDP-sugar diphosphatase: ushA.
  Deoxyuridine <=> Uracil. Deoxyuridine + Orthophosphate <=> Uracil + 2-Deoxy-D-ribose 1-phosphate (R02484, EC 2.4.2.3, 2.4.2.4, 2.4.2.1). Catalysed by uridine phosphorylase: BSZ04_00515, BSZ04_18375; thymidine phosphorylase: BSZ04_11330; purine-nucleoside phosphorylase: BSZ04_02435, BSZ04_11340, BSZ04_16610.
  (R)-S-Lactoylglutathione <=> Methylglyoxal. (R)-S-Lactoylglutathione <=> Glutathione + Methylglyoxal (R02530, EC 4.4.1.5). Catalysed by lactoylglutathione lyase: BSZ04_00330, BSZ04_05680, BSZ04_12690, BSZ04_12915.
  Mannitol <=> D-Mannitol 1-phosphate. Protein N(pi)-phospho-L-histidine + Mannitol <=> Protein histidine + D-Mannitol 1-phosphate (R02704, EC 2.7.1.197). Catalysed by mannitol PTS system EIIA component: BSZ04_02180; mannitol PTS system EIICBA or EIICB component: BSZ04_02175.
  beta-D-Fructose 6-phosphate <=> alpha-D-Glucose 6-phosphate. alpha-D-Glucose 6-phosphate <=> beta-D-Fructose 6-phosphate (R02740, EC 5.3.1.9). Catalysed by glucose-6-phosphate isomerase: BSZ04_09700.
  2-Deoxy-D-ribose 1-phosphate <=> 2-Deoxy-D-ribose 5-phosphate (R02749, EC 5.4.2.7). Catalysed by phosphopentomutase: BSZ04_11335.
  2-Deoxy-D-ribose 5-phosphate <=> D-Glyceraldehyde 3-phosphate. 2-Deoxy-D-ribose 5-phosphate <=> D-Glyceraldehyde 3-phosphate + Acetaldehyde (R01066, EC 4.1.2.4). Catalysed by deoxyribose-phosphate aldolase: BSZ04_11325.
  2-Deoxy-D-ribose 5-phosphate <=> Deoxyribose. 2-Deoxy-D-ribose 5-phosphate + ADP <=> Deoxyribose + ATP (R02750, EC 2.7.1.15). Catalysed by ribokinase: BSZ04_00525.
  3-Oxoacyl-[acyl-carrier protein] <=> (3R)-3-Hydroxyacyl-[acyl-carrier protein]. (3R)-3-Hydroxyacyl-[acyl-carrier protein] + NADP+ <=> 3-Oxoacyl-[acyl-carrier protein] + NADPH + H+ (R02767, EC 1.1.1.100). Catalysed by 3-oxoacyl-[acyl-carrier protein] reductase: fabG, BSZ04_06310.
  (3R)-3-Hydroxyacyl-[acyl-carrier protein] <=> trans-2,3-Dehydroacyl-[acyl-carrier protein]. (3R)-3-Hydroxyacyl-[acyl-carrier protein] <=> trans-2,3-Dehydroacyl-[acyl-carrier protein] + H2O (R10208, EC 4.2.1.59). Catalysed by 3-hydroxyacyl-[acyl-carrier protein] dehydratase / trans-2-decenoyl-[acyl-carrier protein] isomerase: BSZ04_15855; 3-hydroxyacyl-[acyl-carrier-protein] dehydratase: BSZ04_11975.
  UDP-N-acetylmuramoyl-L-alanine <=> UDP-N-acetylmuramoyl-L-alanyl-D-glutamate. ATP + UDP-N-acetylmuramoyl-L-alanine + D-Glutamate <=> ADP + Orthophosphate + UDP-N-acetylmuramoyl-L-alanyl-D-glutamate (R02783, EC 6.3.2.9). Catalysed by UDP-N-acetylmuramoylalanine--D-glutamate ligase: murD (BSZ04_21195).
  UDP-N-acetylmuramoyl-L-alanyl-gamma-D-glutamyl-L-lysine <=> UDPMurNAc(oyl-L-Ala-D-gamma-Glu-L-Lys-D-Ala-D-Ala). ATP + UDP-N-acetylmuramoyl-L-alanyl-gamma-D-glutamyl-L-lysine + D-Alanyl-D-alanine <=> ADP + Orthophosphate + UDPMurNAc(oyl-L-Ala-D-gamma-Glu-L-Lys-D-Ala-D-Ala) (R04573, EC 6.3.2.10). Catalysed by UDP-N-acetylmuramoyl-tripeptide--D-alanyl-D-alanine ligase: murF.
  UDPMurNAc(oyl-L-Ala-D-gamma-Glu-L-Lys-D-Ala-D-Ala) <=> MurAc(oyl-L-Ala-D-gamma-Glu-L-Lys-D-Ala-D-Ala)-diphospho-undecaprenol. UDPMurNAc(oyl-L-Ala-D-gamma-Glu-L-Lys-D-Ala-D-Ala) + di-trans,poly-cis-Undecaprenyl phosphate <=> UMP + MurAc(oyl-L-Ala-D-gamma-Glu-L-Lys-D-Ala-D-Ala)-diphospho-undecaprenol (R05629, EC 2.7.8.13). Catalysed by phospho-N-acetylmuramoyl-pentapeptide-transferase: BSZ04_21200.
  MurAc(oyl-L-Ala-D-gamma-Glu-L-Lys-D-Ala-D-Ala)-diphospho-undecaprenol <=> Undecaprenyl-diphospho-N-acetylmuramoyl-(N-acetylglucosamine)-L-alanyl-gamma-D-glutamyl-L-lysyl-D-alanyl-D-alanine. MurAc(oyl-L-Ala-D-gamma-Glu-L-Lys-D-Ala-D-Ala)-diphospho-undecaprenol + UDP-N-acetyl-alpha-D-glucosamine <=> Undecaprenyl-diphospho-N-acetylmuramoyl-(N-acetylglucosamine)-L-alanyl-gamma-D-glutamyl-L-lysyl-D-alanyl-D-alanine + UDP (R05662, EC 2.4.1.227). Catalysed by UDP-N-acetylglucosamine--N-acetylmuramyl-(pentapeptide) pyrophosphoryl-undecaprenol N-acetylglucosamine transferase: BSZ04_21185.
  XTP <=> Xanthosine 5'-phosphate. XTP + H2O <=> Xanthosine 5'-phosphate + Diphosphate (R02720, EC 3.6.1.66). Catalysed by XTP/dITP diphosphohydrolase: BSZ04_10375.
  Pantetheine <=> Pantetheine 4'-phosphate. ATP + Pantetheine <=> ADP + Pantetheine 4'-phosphate (R02971, EC 2.7.1.33). Catalysed by type I pantothenate kinase: BSZ04_24210.
  3-Mercaptolactate <=> Mercaptopyruvate. 3-Mercaptolactate + NAD+ <=> Mercaptopyruvate + NADH + H+ (R03104, EC 1.1.1.27). Catalysed by L-lactate dehydrogenase: BSZ04_05120.
  UDP-N-acetylmuramoyl-L-alanine <=> UDP-N-acetylmuramate. ATP + UDP-N-acetylmuramate + L-Alanine <=> ADP + Orthophosphate + UDP-N-acetylmuramoyl-L-alanine (R03193, EC 6.3.2.8). Catalysed by UDP-N-acetylmuramate--alanine ligase: BSZ04_21180.
  O-Acetyl-L-homoserine <=> L-Cystathionine. O-Acetyl-L-homoserine + L-Cysteine <=> L-Cystathionine + Acetate (R03217, EC 2.5.1.48). Catalysed by cystathionine gamma-synthase: BSZ04_09535.
  3-Carboxy-cis,cis-muconate <=> 3,4-Dihydroxybenzoate. 3,4-Dihydroxybenzoate + Oxygen <=> 3-Carboxy-cis,cis-muconate (R01631, EC 1.13.11.3). Catalysed by protocatechuate 3,4-dioxygenase, beta subunit: BSZ04_01060.
  2',3'-Cyclic AMP <=> 3'-AMP. 2',3'-Cyclic AMP + H2O <=> 3'-AMP (R03537, EC 3.1.4.16). Catalysed by 2',3'-cyclic-nucleotide 2'-phosphodiesterase / 3'-nucleotidase: BSZ04_19995, BSZ04_21800.
  3'-AMP <=> Adenosine. 3'-AMP + H2O <=> Adenosine + Orthophosphate (R01562, EC 3.1.3.6). Catalysed by 2',3'-cyclic-nucleotide 2'-phosphodiesterase / 3'-nucleotidase: BSZ04_19995, BSZ04_21800; 5'/3'-nucleotidase: BSZ04_10685.
  2',3'-Cyclic UMP <=> 3'-UMP. 2',3'-Cyclic UMP + H2O <=> 3'-UMP (R03538, EC 3.1.4.16). Catalysed by 2',3'-cyclic-nucleotide 2'-phosphodiesterase / 3'-nucleotidase: BSZ04_19995, BSZ04_21800.
  3'-UMP <=> Uridine. 3'-UMP + H2O <=> Uridine + Orthophosphate (R01877, EC 3.1.3.6). Catalysed by 2',3'-cyclic-nucleotide 2'-phosphodiesterase / 3'-nucleotidase: BSZ04_19995, BSZ04_21800; 5'/3'-nucleotidase: BSZ04_10685.
  Carbamate <=> Carbamoyl phosphate. ATP + Carbamate <=> ADP + Carbamoyl phosphate (R01395, EC 6.3.5.5). Catalysed by carbamoyl-phosphate synthase large subunit: BSZ04_21130; carbamoyl-phosphate synthase small subunit: BSZ04_21135.
  Linoleate <=> Phosphatidylcholine. Phosphatidylcholine + H2O <=> 1-Acyl-sn-glycero-3-phosphocholine + Linoleate (R07064, EC 3.1.1.4). Catalysed by phospholipase A1/A2: BSZ04_14140.
  Glutaminyl-tRNA <=> L-Glutamine. ATP + L-Glutamine + tRNA(Gln) <=> AMP + Diphosphate + Glutaminyl-tRNA (R03652, EC 6.1.1.18). Catalysed by glutaminyl-tRNA synthetase: BSZ04_19240.
  Phylloquinone <=> Phylloquinol. Phylloquinone + NADH + H+ <=> Phylloquinol + NAD+ (R03816, EC 1.6.5.2). Catalysed by NAD(P)H dehydrogenase (quinone): BSZ04_00120; NAD(P)H dehydrogenase (quinone): BSZ04_03985, BSZ04_12115; NAD(P)H dehydrogenase (quinone): BSZ04_15305.
  2',3'-Cyclic CMP <=> 3'-CMP. 2',3'-Cyclic CMP + H2O <=> 3'-CMP (R03929, EC 3.1.4.16). Catalysed by 2',3'-cyclic-nucleotide 2'-phosphodiesterase / 3'-nucleotidase: BSZ04_19995, BSZ04_21800.
  3'-CMP <=> Cytidine. 3'-CMP + H2O <=> Cytidine + Orthophosphate (R02370, EC 3.1.3.6). Catalysed by 2',3'-cyclic-nucleotide 2'-phosphodiesterase / 3'-nucleotidase: BSZ04_19995, BSZ04_21800; 5'/3'-nucleotidase: BSZ04_10685.
  3-Hydroxyisovaleryl-CoA <=> 3-Methylcrotonyl-CoA. 3-Hydroxyisovaleryl-CoA <=> 3-Methylcrotonyl-CoA + H2O (R04137, EC 4.2.1.17). Catalysed by 3-hydroxyacyl-CoA dehydrogenase / enoyl-CoA hydratase / 3-hydroxybutyryl-CoA epimerase: BSZ04_12480; 3-hydroxyacyl-CoA dehydrogenase / enoyl-CoA hydratase / 3-hydroxybutyryl-CoA epimerase / enoyl-CoA isomerase: BSZ04_23150.
  2-Aminoethylphosphonate <=> Phosphonoacetaldehyde. 2-Aminoethylphosphonate + Pyruvate <=> Phosphonoacetaldehyde + L-Alanine (R04152, EC 2.6.1.37). Catalysed by 2-aminoethylphosphonate-pyruvate transaminase: BSZ04_03005.
  Globoside <=> alpha-D-Galactosyl-(1->4)-beta-D-galactosyl-(1->4)-beta-D-glucosyl-(1<->1)-ceramide. alpha-D-Galactosyl-(1->4)-beta-D-galactosyl-(1->4)-beta-D-glucosyl-(1<->1)-ceramide + N-Acetyl-D-galactosamine <=> Globoside + H2O (R04184, EC 3.2.1.52). Catalysed by hexosaminidase: BSZ04_11065, BSZ04_19635.
  alpha-D-Galactosyl-(1->4)-beta-D-galactosyl-(1->4)-beta-D-glucosyl-(1<->1)-ceramide <=> Lactosylceramide. alpha-D-Galactosyl-(1->4)-beta-D-galactosyl-(1->4)-beta-D-glucosyl-(1<->1)-ceramide + H2O <=> D-Galactose + Lactosylceramide (R03618, EC 3.2.1.22). Catalysed by alpha-galactosidase: BSZ04_12210; alpha-galactosidase: BSZ04_13650.
  (2S,3S)-3-Hydroxy-2-methylbutanoyl-CoA <=> 2-Methylacetoacetyl-CoA. (2S,3S)-3-Hydroxy-2-methylbutanoyl-CoA + NAD+ <=> 2-Methylacetoacetyl-CoA + NADH + H+ (R04203, EC 1.1.1.35). Catalysed by 3-hydroxyacyl-CoA dehydrogenase / enoyl-CoA hydratase / 3-hydroxybutyryl-CoA epimerase: BSZ04_12480; 3-hydroxyacyl-CoA dehydrogenase / enoyl-CoA hydratase / 3-hydroxybutyryl-CoA epimerase / enoyl-CoA isomerase: BSZ04_23150.
  (2S,3S)-3-Hydroxy-2-methylbutanoyl-CoA <=> 2-Methylbut-2-enoyl-CoA. (2S,3S)-3-Hydroxy-2-methylbutanoyl-CoA <=> 2-Methylbut-2-enoyl-CoA + H2O (R04204, EC 4.2.1.17). Catalysed by 3-hydroxyacyl-CoA dehydrogenase / enoyl-CoA hydratase / 3-hydroxybutyryl-CoA epimerase: BSZ04_12480; 3-hydroxyacyl-CoA dehydrogenase / enoyl-CoA hydratase / 3-hydroxybutyryl-CoA epimerase / enoyl-CoA isomerase: BSZ04_23150.
  N-Acetyl-D-galactosaminyl-(N-acetylneuraminyl)-D-galactosyl-D-glucosylceramide <=> GM3. N-Acetyl-D-galactosaminyl-(N-acetylneuraminyl)-D-galactosyl-D-glucosylceramide + H2O <=> GM3 + N-Acetyl-D-galactosamine (R04586, EC 3.2.1.52). Catalysed by hexosaminidase: BSZ04_11065, BSZ04_19635.
  L-Selenocysteine <=> L-Selenocystathionine. O-Phosphorylhomoserine + L-Selenocysteine <=> L-Selenocystathionine + Orthophosphate (R04944, EC 2.5.1.48). Catalysed by cystathionine gamma-synthase: BSZ04_09535.
  L-Selenocystathionine <=> Selenohomocysteine. L-Selenocystathionine + H2O <=> Selenohomocysteine + Ammonia + Pyruvate (R04941, EC 4.4.1.13). Catalysed by cysteine-S-conjugate beta-lyase: BSZ04_13735.
  Selenohomocysteine <=> L-Selenomethionine. Selenohomocysteine + 5-Methyltetrahydropteroyltri-L-glutamate <=> L-Selenomethionine + Tetrahydropteroyltri-L-glutamate (R09365, EC 2.1.1.13, 2.1.1.14). Catalysed by 5-methyltetrahydrofolate--homocysteine methyltransferase: BSZ04_09810; 5-methyltetrahydropteroyltriglutamate--homocysteine methyltransferase: BSZ04_17380, BSZ04_17520.
  L-Selenomethionine <=> Selenomethionyl-tRNA(Met). ATP + L-Selenomethionine + tRNA(Met) <=> AMP + Diphosphate + Selenomethionyl-tRNA(Met) (R04773, EC 6.1.1.10). Catalysed by methionyl-tRNA synthetase: metG (BSZ04_13140).
  L-Selenocysteine <=> L-Selenocystathionine. O-Succinyl-L-homoserine + L-Selenocysteine <=> L-Selenocystathionine + Succinate (R04946, EC 2.5.1.48). Catalysed by cystathionine gamma-synthase: BSZ04_09535.
  D-Urobilinogen <=> Bilirubin beta-diglucuronide. Bilirubin beta-diglucuronide + 2 H2O + 3 Reduced acceptor <=> D-Urobilinogen + 2 D-Glucuronate + 3 Acceptor (R04979, EC 3.2.1.31). Catalysed by beta-glucuronidase: BSZ04_03910.
  GA2 <=> Lactosylceramide. GA2 + H2O <=> Lactosylceramide + N-Acetyl-D-galactosamine (R03492, EC 3.2.1.52). Catalysed by hexosaminidase: BSZ04_11065, BSZ04_19635.
  2',3'-Cyclic GMP <=> Guanosine 3'-phosphate. 2',3'-Cyclic GMP + H2O <=> Guanosine 3'-phosphate (R05135, EC 3.1.4.16). Catalysed by 2',3'-cyclic-nucleotide 2'-phosphodiesterase / 3'-nucleotidase: BSZ04_19995, BSZ04_21800.
  Guanosine 3'-phosphate <=> Guanosine. Guanosine 3'-phosphate + H2O <=> Guanosine + Orthophosphate (R02148, EC 3.1.3.6). Catalysed by 2',3'-cyclic-nucleotide 2'-phosphodiesterase / 3'-nucleotidase: BSZ04_19995, BSZ04_21800; 5'/3'-nucleotidase: BSZ04_10685.
  trans-3-Chloroallyl aldehyde <=> trans-3-Chloro-2-propene-1-ol. trans-3-Chloro-2-propene-1-ol + NAD+ <=> trans-3-Chloroallyl aldehyde + NADH + H+ (R05233, EC 1.1.1.1). Catalysed by S-(hydroxymethyl)glutathione dehydrogenase / alcohol dehydrogenase: BSZ04_04710; acetaldehyde dehydrogenase / alcohol dehydrogenase: BSZ04_12855; alcohol dehydrogenase: BSZ04_01420.
  cis-3-Chloroallyl aldehyde <=> cis-3-Chloro-2-propene-1-ol. cis-3-Chloro-2-propene-1-ol + NAD+ <=> cis-3-Chloroallyl aldehyde + NADH + H+ (R05234, EC 1.1.1.1). Catalysed by S-(hydroxymethyl)glutathione dehydrogenase / alcohol dehydrogenase: BSZ04_04710; acetaldehyde dehydrogenase / alcohol dehydrogenase: BSZ04_12855; alcohol dehydrogenase: BSZ04_01420.
  Reduced riboflavin <=> Riboflavin. Reduced riboflavin + NADP+ <=> Riboflavin + NADPH + H+ (R05707, EC 1.5.1.41). Catalysed by NAD(P)H-flavin reductase: BSZ04_14205, BSZ04_23795.
  Sorbitol 6-phosphate <=> Sorbose 1-phosphate. Sorbitol 6-phosphate + NADP+ <=> Sorbose 1-phosphate + NADPH + H+ (R03234, EC 1.1.1.-). Catalysed by L-sorbose 1-phosphate reductase: BSZ04_02170.
  L-Allothreonine <=> Glycine. L-Allothreonine <=> Glycine + Acetaldehyde (R06171, EC 4.1.2.48). Catalysed by threonine aldolase: BSZ04_07940.
  1-(1-Alkenyl)-sn-glycero-3-phosphoethanolamine <=> O-1-Alk-1-enyl-2-acyl-sn-glycero-3-phosphoethanolamine. O-1-Alk-1-enyl-2-acyl-sn-glycero-3-phosphoethanolamine + H2O <=> 1-(1-Alkenyl)-sn-glycero-3-phosphoethanolamine + Carboxylate (R07379, EC 3.1.1.4). Catalysed by phospholipase A1/A2: BSZ04_14140.
  Reduced riboflavin <=> Riboflavin. Reduced riboflavin + NAD+ <=> Riboflavin + NADH + H+ (R09750, EC 1.5.1.41). Catalysed by NAD(P)H-flavin reductase: BSZ04_14205, BSZ04_23795.
  Linamarin <=> Acetone cyanohydrin. Linamarin + H2O <=> Acetone cyanohydrin + beta-D-Glucose (R10040, EC 3.2.1.21). Catalysed by beta-glucosidase: BSZ04_04580; beta-glucosidase: BSZ04_04505.
  (S)-2-Aminobutanoate <=> 2-Oxobutanoate. (S)-2-Aminobutanoate + 2-Oxoglutarate <=> 2-Oxobutanoate + L-Glutamate (R10991, EC 2.6.1.42). Catalysed by branched-chain amino acid aminotransferase: BSZ04_23460.
  (S)-2-Aminobutanoate <=> gamma-L-Glutamyl-L-2-aminobutyrate. ATP + L-Glutamate + (S)-2-Aminobutanoate <=> ADP + Orthophosphate + gamma-L-Glutamyl-L-2-aminobutyrate (R10993, EC 6.3.2.2). Catalysed by glutamate---cysteine ligase: BSZ04_10820.
  gamma-L-Glutamyl-L-2-aminobutyrate <=> Ophthalmate. ATP + gamma-L-Glutamyl-L-2-aminobutyrate + Glycine <=> ADP + Orthophosphate + Ophthalmate (R10994, EC 6.3.2.3). Catalysed by glutathione synthase: BSZ04_06175, BSZ04_10425.
  H. pylori KDO2-lipid IVA <=> Stearoyl-KDO2-lipid IVA. Octadecanoyl-[acyl-carrier protein] + H. pylori KDO2-lipid IVA <=> Stearoyl-KDO2-lipid IVA + Acyl-carrier protein (R12193, EC 2.3.1.-). Catalysed by Kdo2-lipid IVA lauroyltransferase/acyltransferase: BSZ04_10965, BSZ04_16940, BSZ04_22445.
  Acyl-[acyl-carrier protein] <=> Acyl phosphate. Acyl-[acyl-carrier protein] + Orthophosphate <=> Acyl phosphate + Acyl-carrier protein (R12240, EC 2.3.1.274). Catalysed by phosphate acyltransferase: BSZ04_13200.
  Daidzin <=> Daidzein. Daidzin + H2O <=> Daidzein + beta-D-Glucose (R13051, EC 3.2.1.21). Catalysed by beta-glucosidase: BSZ04_04580; beta-glucosidase: BSZ04_04505.
  Acyl-[acyl-carrier protein] + Malonyl-[acyl-carrier protein] <=> 3-Oxoacyl-[acyl-carrier protein] + CO2 + Acyl-carrier protein (R02768, EC 2.3.1.179, 2.3.1.41). Catalysed by 3-oxoacyl-[acyl-carrier-protein] synthase I: BSZ04_12550; 3-oxoacyl-[acyl-carrier-protein] synthase II: BSZ04_13225.

## Other genes on the map
  BSZ04_01200: cytochrome-c oxidase, cbb3-type subunit I [K00404; EC 7.1.1.9]
  BSZ04_15800: cytochrome-c oxidase, cbb3-type subunit I [K00404; EC 7.1.1.9]
  BSZ04_01205: cytochrome oxidase [K00405]
  BSZ04_15795: cytochrome-c oxidase, cbb3-type subunit II [K00405]
  BSZ04_15785: cytochrome-c oxidase, cbb3-type subunit III [K00406]
  BSZ04_15790: cytochrome-c oxidase [K00407]
  BSZ04_21280: ubiquinol-cytochrome c reductase iron-sulfur subunit [K00411; EC 7.1.1.8]
  BSZ04_21275: cytochrome b [K00412]
  BSZ04_21270: cytochrome c1 [K00413]
  BSZ04_05510: cyd operon protein YbgT [K00424; EC 7.1.1.7]
  BSZ04_17935: cyd operon protein YbgT [K00424; EC 7.1.1.7]
  BSZ04_07455: acyl-CoA desaturase [K00507; EC 1.14.19.1]
  BSZ04_23385: F0F1 ATP synthase subunit A [K02108]
  BSZ04_23395: F0F1 ATP synthase subunit B [K02109]
  BSZ04_23390: F0F1 ATP synthase subunit C [K02110]
  BSZ04_23405: F0F1 ATP synthase subunit alpha [K02111; EC 7.1.2.2, 7.2.2.1]
  BSZ04_23415: F0F1 ATP synthase subunit beta [K02112; EC 7.1.2.2, 7.2.2.1]
  BSZ04_23400: F0F1 ATP synthase subunit delta [K02113]
  atpC (BSZ04_23420): F0F1 ATP synthase subunit epsilon [K02114]
  BSZ04_23410: F0F1 ATP synthase subunit gamma [K02115]
  BSZ04_07085: cytochrome c oxidase assembly protein [K02258]
  BSZ04_07080: cytochrome c oxidase subunit I [K02274; EC 7.1.1.9]
  BSZ04_07075: cytochrome c oxidase subunit II [K02275; EC 7.1.1.9]
  BSZ04_07090: cytochrome c oxidase subunit 3 [K02276; EC 7.1.1.9]
  BSZ04_04350: glucosamine-6-phosphate deaminase [K02564; EC 3.5.99.6]
  BSZ04_13640: nitrate reductase [K03532]
  BSZ04_18055: molecular chaperone TorD [K03533]
  BSZ04_21215: peptidoglycan glycosyltransferase FtsI [K03587; EC 3.4.16.4]
  BSZ04_03380: monofunctional biosynthetic peptidoglycan transglycosylase [K03814; EC 2.4.99.28]
  BSZ04_02235: FAD-dependent oxidoreductase [K03885; EC 1.6.5.9]
  BSZ04_18330: FAD-dependent oxidoreductase [K03885; EC 1.6.5.9]
  BSZ04_11010: penicillin-binding protein 1B [K05365; EC 2.4.99.28, 3.4.16.4]
  BSZ04_09600: penicillin-sensitive transpeptidase [K05366; EC 2.4.99.28, 3.4.16.4]
  BSZ04_11495: penicillin-binding protein 2 [K05515; EC 3.4.16.4]
  BSZ04_19910: penicillin-binding protein 2 [K05515; EC 3.4.16.4]
  BSZ04_03205: D-alanyl-D-alanine carboxypeptidase [K07258; EC 3.4.16.4]
  BSZ04_06345: D-alanyl-D-alanine carboxypeptidase [K07258; EC 3.4.16.4]
  BSZ04_19925: D-alanyl-D-alanine carboxypeptidase [K07258; EC 3.4.16.4]
  BSZ04_11155: serine-type D-Ala-D-Ala carboxypeptidase [K07259; EC 3.4.16.4, 3.4.21.-]
  BSZ04_11280: SCP2 domain-containing protein [K24843]

Name of this pathway: Metabolic pathways - Vibrio rotiferianus
KEGG pathway vro01100

## Modules complete in this genome
  Valine/isoleucine biosynthesis, pyruvate => valine / 2-oxobutanoate => isoleucine (M00019)
  Serine biosynthesis, glycerate-3P => serine (M00020)
  Cysteine biosynthesis, serine => cysteine (M00021)
  Shikimate pathway, phosphoenolpyruvate + erythrose-4P => chorismate (M00022)
  Tryptophan biosynthesis, chorismate => tryptophan (M00023)
  Phenylalanine biosynthesis, chorismate => phenylpyruvate => phenylalanine (M00024)
  Tyrosine biosynthesis, chorismate => HPP => tyrosine (M00025)
  Riboflavin biosynthesis, plants and bacteria, GTP => riboflavin/FMN/FAD (M00125)
  Tetrahydrofolate biosynthesis, GTP => THF (M00126)
  Fumarate reductase, prokaryotes (M00150)
  C10-C20 isoprenoid biosynthesis, bacteria (M00364)
  Histidine biosynthesis, PRPP => histidine (M00026)
  Ornithine biosynthesis, glutamate => ornithine (M00028)
  Thiamine biosynthesis, prokaryotes, AIR (+ DXP/tyrosine) => TMP/TPP (M00127)
  De novo purine biosynthesis, PRPP + glutamine => IMP (M00048)
  Adenine ribonucleotide biosynthesis, IMP => ADP,ATP (M00049)
  Guanine ribonucleotide biosynthesis, IMP => GDP,GTP (M00050)
  De novo pyrimidine biosynthesis, glutamine (+ PRPP) => UMP (M00051)
  Pyrimidine ribonucleotide biosynthesis, UMP => UDP/UTP,CDP/CTP (M00052)
  Cytochrome c oxidase, cbb3-type (M00156)
  Ectoine biosynthesis, aspartate => ectoine (M00033)
  Deoxyribonucleotide biosynthesis, ADP/GDP/CDP/UDP => dATP/dGTP/dCTP/dUTP (M00053)
  beta-Oxidation, acyl-CoA synthesis (M00086)
  Glucuronate degradation, glucuronate => pyruvate + glyceraldehyde-3P (M00061)
  ADP-LDmanHep biosynthesis, sedoheptulose-7P => ADP-LDmanHep (M00064)
  C1-unit interconversion, prokaryotes (M00140)
  Cytochrome bd ubiquinol oxidase (M00153)
  Tyrosine degradation, tyrosine => homogentisate (M00044)
  Histidine degradation, histidine => N-formiminoglutamate => glutamate (M00045)
  Succinate dehydrogenase, prokaryotes (M00149)
  Citrate cycle, first carbon oxidation, oxaloacetate => 2-oxoglutarate (M00010)
  Citrate cycle, second carbon oxidation, 2-oxoglutarate => oxaloacetate (M00011)
  Glyoxylate cycle (M00012)
  Glycolysis, core module involving three-carbon compounds (M00002)
  Gluconeogenesis, oxaloacetate => fructose-6P (M00003)
  Pentose phosphate pathway (Pentose phosphate cycle) (M00004)
  PRPP biosynthesis, ribose-5P => PRPP (M00005)
  Pentose phosphate pathway, oxidative phase, glucose-6P => ribulose-5P (M00006)
  NAD biosynthesis, aspartate => quinolinate => NAD (M00115)
  Menaquinone biosynthesis, chorismate (+ polyprenyl-PP) => menaquinol (M00116)
  Ubiquinone biosynthesis, prokaryotes, chorismate (+ polyprenyl-PP) => ubiquinol (M00117)
  Glutathione biosynthesis, glutamate => glutathione (M00118)
  Pentose phosphate pathway, non-oxidative phase, fructose-6P => ribose-5P (M00007)
  Entner-Doudoroff pathway, glucose-6P => glyceraldehyde-3P + pyruvate (M00008)
  Citrate cycle (TCA cycle, Krebs cycle) (M00009)
  Proline biosynthesis, glutamate => proline (M00015)
  Lysine biosynthesis, succinyl-DAP pathway, aspartate => lysine (M00016)
  Methionine biosynthesis, aspartate => homoserine => methionine (M00017)
  Threonine biosynthesis, aspartate => homoserine => threonine (M00018)
  Coenzyme A biosynthesis, pantothenate => CoA (M00120)
  Heme biosynthesis, plants and bacteria, glutamate => heme (M00121)
  Cobalamin biosynthesis, cobyrinate a,c-diamide => cobalamin (M00122)
  Biotin biosynthesis, pimeloyl-ACP/CoA => biotin (M00123)
  Pyridoxal phosphate biosynthesis, erythrose-4P => pyridoxal-P (M00124)
  C5 isoprenoid biosynthesis, non-mevalonate pathway (M00096)
  Assimilatory sulfate reduction, sulfate => H2S (M00176)
  Cytochrome bc1 complex respiratory unit (M00151)
  Cytochrome c oxidase, prokaryotes (M00155)
  Betaine biosynthesis, choline => betaine (M00555)
  Glycine cleavage system (M00621)
  Galactose degradation, Leloir pathway, galactose => alpha-D-glucose-1P (M00632)
  UDP-Gal biosynthesis, Gal => UDP-Gal (M00554)
  Dissimilatory nitrate reduction, nitrate => ammonia (M00530)
  Isoleucine biosynthesis, threonine => 2-oxobutanoate => isoleucine (M00570)
  F-type ATPase, prokaryotes and chloroplasts (M00157)
  Phosphate acetyltransferase-acetate kinase pathway, acetyl-CoA => acetate (M00579)
  Leucine biosynthesis, 2-oxoisovalerate => 2-oxoisocaproate (M00432)
  Fatty acid biosynthesis, initiation (M00082)
  Fatty acid biosynthesis, elongation (M00083)
  CAM (Crassulacean acid metabolism), dark (M00168)
  Pyruvate oxidation, pyruvate => acetyl-CoA (M00307)
  beta-Oxidation (M00087)
  Phosphatidylethanolamine (PE) biosynthesis, PA => PS => PE (M00093)
  Arginine biosynthesis, ornithine => arginine (M00844)
  Glycogen degradation, glycogen => glucose-6P (M00855)
  Glycogen biosynthesis, glucose-1P => glycogen/starch (M00854)
  Lipoic acid biosynthesis, plants and bacteria, octanoyl-ACP => dihydrolipoyl-E2/H (M00881)
  Molybdenum cofactor biosynthesis, GTP => molybdenum cofactor (M00880)
  Proline degradation, proline => glutamate (M00970)
  Guanine ribonucleotide degradation, GMP => Urate (M00959)
  UDP-GlcNAc biosynthesis, prokaryotes, Fru-6P => UDP-GlcNAc (M00909)
  Adenine ribonucleotide degradation, AMP => Urate (M00958)
  Thiamine salvage pathway, HMP/HET => TMP (M00899)
  Ubiquinone biosynthesis, O2-independent, prokaryotes, chorismate (+ polyprenyl-PP) => ubiquinol (M00989)
  UDP-MurNAc biosynthesis, Fru-6P => UDP-MurNAc (M00995)
  PreQ1 biosynthesis, GTP => 7-Aminomethyl-7-deazaguanine (M00988)
  UDP-GlcA/GalA biosynthesis, UDP-Glc => UDP-GlcA => UDP-GalA (M00999)
  UDP-ManNAcA biosynthesis, UDP-GlcNAc => UDP-ManNAcA (M01014)
  Methylcitrate cycle (M00982)

## Related pathways
  Glycolysis / Gluconeogenesis; Citrate cycle (TCA cycle); Pentose phosphate pathway; Pentose and glucuronate interconversions; Fructose and mannose metabolism; Galactose metabolism; Ascorbate and aldarate metabolism; Fatty acid biosynthesis; Fatty acid degradation; Secondary bile acid biosynthesis; Ubiquinone and other terpenoid-quinone biosynthesis; Oxidative phosphorylation; Arginine biosynthesis; Purine metabolism; Pyrimidine metabolism; Alanine, aspartate and glutamate metabolism; Glycine, serine and threonine metabolism; Monobactam biosynthesis; Cysteine and methionine metabolism; Valine, leucine and isoleucine degradation; Valine, leucine and isoleucine biosynthesis; Lysine biosynthesis; Lysine degradation; Arginine and proline metabolism; Carbapenem biosynthesis; Histidine metabolism; Tyrosine metabolism; Phenylalanine metabolism; Chlorocyclohexane and chlorobenzene degradation; Benzoate degradation; Fluorobenzoate degradation; Tryptophan metabolism; Phenylalanine, tyrosine and tryptophan biosynthesis; Novobiocin biosynthesis; beta-Alanine metabolism; Taurine and hypotaurine metabolism; Phosphonate and phosphinate metabolism; Selenocompound metabolism; Cyanoamino acid metabolism; D-Amino acid metabolism; Glutathione metabolism; Starch and sucrose metabolism; Other glycan degradation; Amino sugar and nucleotide sugar metabolism; Streptomycin biosynthesis; Polyketide sugar unit biosynthesis; Acarbose and validamycin biosynthesis; Lipopolysaccharide biosynthesis; O-Antigen nucleotide sugar biosynthesis; O-Antigen repeat unit biosynthesis; Exopolysaccharide biosynthesis; Peptidoglycan biosynthesis; Teichoic acid biosynthesis; Glycerolipid metabolism; Inositol phosphate metabolism; Glycerophospholipid metabolism; Ether lipid metabolism; alpha-Linolenic acid metabolism; Sphingolipid metabolism; Pyruvate metabolism; Toluene degradation; Chloroalkane and chloroalkene degradation; Naphthalene degradation; Aminobenzoate degradation; Glyoxylate and dicarboxylate metabolism; Nitrotoluene degradation; Propanoate metabolism; Styrene degradation; Butanoate metabolism; C5-Branched dibasic acid metabolism; One carbon pool by folate; Methane metabolism; Carbon fixation by Calvin cycle; Other carbon fixation pathways; Thiamine metabolism; Riboflavin metabolism; Vitamin B6 metabolism; Nicotinate and nicotinamide metabolism; Pantothenate and CoA biosynthesis; Biotin metabolism; Lipoic acid metabolism; Folate biosynthesis; Porphyrin metabolism; Terpenoid backbone biosynthesis; Pinene, camphor and geraniol degradation; Nitrogen metabolism; Sulfur metabolism; Caprolactam degradation; Degradation of flavonoids; Biosynthesis of various plant secondary metabolites; Biosynthesis of unsaturated fatty acids
